One subsystem of Lactobacillus rhamnosus strain Lrh32 (Tjmoutinho/Lactobacillus), a genome-scale metabolic model of Lacticaseibacillus rhamnosus: 12 reactions and 5 genes.
The model file names no subsystems; reactions are grouped by the subsystem or pathway that their identifiers have in BiGG, VMH, KEGG or MetaCyc, so a group may be only a fragment of its pathway.

- CoA + H+ + hexadecanoyl-acp ⇌ Palmitoyl-CoA + ACP in the cytosol. [Acyl-carrier-protein] acetyltransferase, encoded by 47715_._139_._peg_._408.
- H+ + Malonyl-CoA + ACP ⇌ CoA + Malonyl-acyl-carrierprotein- in the cytosol. Malonyl-CoA:[acyl-carrier-protein] S-malonyltransferase (EC 2.3.1.39, 2.3.1.85, 2.3.1.86), encoded by 47715_._139_._peg_._408.
- Butyryl-ACP + Malonyl-acyl-carrierprotein- → CO2 + 3-Oxohexanoyl-[acp] + ACP in the cytosol. butyryl-[acyl-carrier protein]:malonyl-[acyl-carrier-protein] C-acyltransferase (decarboxylating) (EC 2.3.1.179, 2.3.1.180, 2.3.1.41), encoded by 47715_._139_._peg_._405 and 47715_._139_._peg_._410.
- Acetyl-CoA + ACP ⇌ CoA + Acetyl-ACP in the cytosol. acetyl-CoA:[acyl-carrier-protein] S-acetyltransferase (EC 2.3.1.179, 2.3.1.180, 2.3.1.38), encoded by 47715_._139_._peg_._405 and 47715_._139_._peg_._410.
- Malonyl-acyl-carrierprotein- + Acetyl-ACP → CO2 + Acetoacetyl-ACP + ACP in the cytosol. Acyl-[acyl-carrier-protein]:malonyl-[acyl-carrier-protein] C-acyltransferase (decarboxylating) (EC 2.3.1.179, 2.3.1.180, 2.3.1.41), encoded by 47715_._139_._peg_._405 and 47715_._139_._peg_._410.
- H+ + Hexanoyl-ACP + Malonyl-acyl-carrierprotein- → CO2 + 3-oxooctanoyl-acp + ACP in the cytosol. hexanoyl-[acyl-carrier protein]:malonyl-[acyl-carrier-protein] C-acyltransferase (decarboxylating) (EC 2.3.1.179, 2.3.1.180, 2.3.1.41), encoded by 47715_._139_._peg_._405 and 47715_._139_._peg_._410.
- Decanoyl-ACP + Malonyl-acyl-carrierprotein- → CO2 + 3-oxododecanoyl-acp + ACP in the cytosol. Decanoyl-[acyl-carrier protein]:malonyl-[acyl-carrier-protein] C-acyltransferase (decarboxylating) (EC 2.3.1.179, 2.3.1.180, 2.3.1.41), encoded by 47715_._139_._peg_._405 and 47715_._139_._peg_._410.
- Dodecanoyl-ACP + Malonyl-acyl-carrierprotein- → CO2 + 3-oxotetradecanoyl-acp + ACP in the cytosol. dodecanoyl-[acyl-carrier-protein]:malonyl-[acyl-carrier-protein] C-acyltransferase (decarboxylating) (EC 2.3.1.179, 2.3.1.180, 2.3.1.41), encoded by 47715_._139_._peg_._405 and 47715_._139_._peg_._410.
- Myristoyl-ACP + Malonyl-acyl-carrierprotein- → CO2 + 3-oxohexadecanoyl-acp + ACP in the cytosol. Tetradecanoyl-[acyl-carrier protein]:malonyl-[acyl-carrier-protein] C-acyltransferase (decarboxylating) (EC 2.3.1.179, 2.3.1.180, 2.3.1.41), encoded by 47715_._139_._peg_._405 and 47715_._139_._peg_._410.
- Octanoyl-ACP + Malonyl-acyl-carrierprotein- → CO2 + 3-oxodecanoyl-acp + ACP in the cytosol. Octanoyl-[acyl-carrier protein]:malonyl-[acyl-carrier-protein] C-acyltransferase (decarboxylating) (EC 2.3.1.179, 2.3.1.180, 2.3.1.41), encoded by 47715_._139_._peg_._405 and 47715_._139_._peg_._410.
- ATP + CoA + Palmitate → PPi + AMP + H+ + Palmitoyl-CoA in the cytosol. Palmitate:CoA ligase (AMP-forming) (EC 6.2.1.3), encoded by 47715_._139_._peg_._213.
- ATP + Acetyl-CoA + H2CO3 ⇌ ADP + Phosphate + H+ + Malonyl-CoA in the cytosol. Acetyl-CoA:carbon-dioxide ligase (ADP-forming) (EC 6.4.1.2), encoded by 47715_._139_._peg_._1475.

Subsystem: Fatty acid biosynthesis